Keratan sulfate biosynthesis in Homo sapiens
Subsystem of blankName (saracardoso/Metabolic_Models), a genome-scale metabolic model of Homo sapiens. It holds 59 reactions and 22 genes.

1. MAR07335, EC 2.4.99.6
   CMP-N-acetylneuraminate + l2fn2m2masn → CMP + H+ + keratan sulfate I biosynthesis, precursor 1  (Golgi apparatus)
   Genes: ST3GAL4 or ST3GAL3
   MetaNetX MNXR104124

2. MAR07336
   keratan sulfate I biosynthesis, precursor 1 + UDP-N-acetylglucosamine → H+ + keratan sulfate I biosynthesis, precursor 2 + UDP  (Golgi apparatus)
   Genes: B3GNT7 or B3GNT2 or B4GAT1 or QTGAL or B3GNT4 or B3GNT8 or B3GNT3
   MetaNetX MNXR95518

3. MAR07337
   keratan sulfate I biosynthesis, precursor 2 + UDP-galactose → H+ + keratan sulfate I biosynthesis, precursor 3 + UDP  (Golgi apparatus)
   Genes: B4GALT1 or B4GALT2 or B4GALT5 or B4GALT3
   MetaNetX MNXR99818

4. MAR07338
   keratan sulfate I biosynthesis, precursor 3 + UDP-N-acetylglucosamine → H+ + keratan sulfate I biosynthesis, precursor 4 + UDP  (Golgi apparatus)
   Genes: B3GNT7 or B3GNT2 or B4GAT1 or QTGAL or B3GNT4 or B3GNT8 or B3GNT3
   MetaNetX MNXR95519

5. MAR07339, EC 2.8.2.-
   keratan sulfate I biosynthesis, precursor 4 + PAPS → H+ + keratan sulfate I biosynthesis, precursor 5 + PAP  (Golgi apparatus)
   Genes: CHST5 or CHST4 or CHST2 or CHST6
   MetaNetX MNXR104203

6. MAR07340
   keratan sulfate I biosynthesis, precursor 5 + UDP-galactose → H+ + keratan sulfate I biosynthesis, precursor 6 + UDP  (Golgi apparatus)
   Genes: B4GALT1 or B4GALT2 or B4GALT5 or B4GALT3
   MetaNetX MNXR99819

7. MAR07341
   keratan sulfate I biosynthesis, precursor 6 + UDP-N-acetylglucosamine → H+ + keratan sulfate I biosynthesis, precursor 7 + UDP  (Golgi apparatus)
   Genes: B3GNT7 or B3GNT2 or B4GAT1 or QTGAL or B3GNT4 or B3GNT8 or B3GNT3
   MetaNetX MNXR95520

8. MAR07342, EC 2.8.2.-
   keratan sulfate I biosynthesis, precursor 7 + PAPS → H+ + keratan sulfate I biosynthesis, precursor 8 + PAP  (Golgi apparatus)
   Genes: CHST5 or CHST4 or CHST2 or CHST6
   MetaNetX MNXR104204

9. MAR07343
   keratan sulfate I biosynthesis, precursor 8 + UDP-galactose → H+ + keratan sulfate I biosynthesis, precursor 9 + UDP  (Golgi apparatus)
   Genes: B4GALT1 or B4GALT2 or B4GALT5 or B4GALT3
   MetaNetX MNXR99820

10. MAR07344
   keratan sulfate I biosynthesis, precursor 9 + UDP-N-acetylglucosamine → H+ + keratan sulfate I biosynthesis, precursor 10 + UDP  (Golgi apparatus)
   Genes: B3GNT7 or B3GNT2 or B4GAT1 or QTGAL or B3GNT4 or B3GNT8 or B3GNT3
   MetaNetX MNXR95521

11. MAR07345, EC 2.8.2.-
   keratan sulfate I biosynthesis, precursor 10 + PAPS → H+ + keratan sulfate I biosynthesis, precursor 11 + PAP  (Golgi apparatus)
   Genes: CHST5 or CHST4 or CHST2 or CHST6
   MetaNetX MNXR104205

12. MAR07346
   keratan sulfate I biosynthesis, precursor 11 + UDP-galactose → H+ + keratan sulfate I biosynthesis, precursor 12 + UDP  (Golgi apparatus)
   Genes: B4GALT1 or B4GALT2 or B4GALT5 or B4GALT3
   MetaNetX MNXR99821

13. MAR07347
   keratan sulfate I biosynthesis, precursor 12 + UDP-N-acetylglucosamine → H+ + keratan sulfate I biosynthesis, precursor 13 + UDP  (Golgi apparatus)
   Genes: B3GNT7 or B3GNT2 or B4GAT1 or QTGAL or B3GNT4 or B3GNT8 or B3GNT3
   MetaNetX MNXR95522

14. MAR07348, EC 2.8.2.-
   keratan sulfate I biosynthesis, precursor 13 + PAPS → H+ + keratan sulfate I biosynthesis, precursor 14 + PAP  (Golgi apparatus)
   Genes: CHST5 or CHST4 or CHST2 or CHST6
   MetaNetX MNXR104206

15. MAR07349
   keratan sulfate I biosynthesis, precursor 14 + UDP-galactose → H+ + keratan sulfate I biosynthesis, precursor 15 + UDP  (Golgi apparatus)
   Genes: B4GALT1 or B4GALT2 or B4GALT5 or B4GALT3
   MetaNetX MNXR99802

16. MAR07350
   keratan sulfate I biosynthesis, precursor 15 + UDP-N-acetylglucosamine → H+ + keratan sulfate I biosynthesis, precursor 16 + UDP  (Golgi apparatus)
   Genes: B3GNT7 or B3GNT2 or B4GAT1 or QTGAL or B3GNT4 or B3GNT8 or B3GNT3
   MetaNetX MNXR95523

17. MAR07351, EC 2.8.2.-
   keratan sulfate I biosynthesis, precursor 16 + PAPS → H+ + keratan sulfate I biosynthesis, precursor 17 + PAP  (Golgi apparatus)
   Genes: CHST5 or CHST4 or CHST2 or CHST6
   MetaNetX MNXR104207

18. MAR07352
   keratan sulfate I biosynthesis, precursor 17 + UDP-galactose → H+ + keratan sulfate I biosynthesis, precursor 18 + UDP  (Golgi apparatus)
   Genes: B4GALT1 or B4GALT2 or B4GALT5 or B4GALT3
   MetaNetX MNXR99803

19. MAR07353
   keratan sulfate I biosynthesis, precursor 18 + UDP-N-acetylglucosamine → H+ + keratan sulfate I biosynthesis, precursor 19 + UDP  (Golgi apparatus)
   Genes: B3GNT7 or B3GNT2 or B4GAT1 or QTGAL or B3GNT4 or B3GNT8 or B3GNT3
   MetaNetX MNXR95506

20. MAR07354, EC 2.8.2.-
   keratan sulfate I biosynthesis, precursor 19 + PAPS → H+ + keratan sulfate I biosynthesis, precursor 20 + PAP  (Golgi apparatus)
   Genes: CHST5 or CHST4 or CHST2 or CHST6
   MetaNetX MNXR104208

21. MAR07355
   keratan sulfate I biosynthesis, precursor 20 + UDP-galactose → H+ + keratan sulfate I biosynthesis, precursor 21 + UDP  (Golgi apparatus)
   Genes: B4GALT1 or B4GALT2 or B4GALT5 or B4GALT3
   MetaNetX MNXR99804

22. MAR07356
   keratan sulfate I biosynthesis, precursor 21 + UDP-N-acetylglucosamine → H+ + keratan sulfate I biosynthesis, precursor 22 + UDP  (Golgi apparatus)
   Genes: B3GNT7 or B3GNT2 or B4GAT1 or QTGAL or B3GNT4 or B3GNT8 or B3GNT3
   MetaNetX MNXR95507

23. MAR07357, EC 2.8.2.-
   keratan sulfate I biosynthesis, precursor 22 + PAPS → H+ + keratan sulfate I biosynthesis, precursor 23 + PAP  (Golgi apparatus)
   Genes: CHST5 or CHST4 or CHST2 or CHST6
   MetaNetX MNXR104184

24. MAR07358
   keratan sulfate I biosynthesis, precursor 23 + UDP-galactose → H+ + keratan sulfate I biosynthesis, precursor 24 + UDP  (Golgi apparatus)
   Genes: B4GALT1 or B4GALT2 or B4GALT5 or B4GALT3
   MetaNetX MNXR99805

25. MAR07359
   keratan sulfate I biosynthesis, precursor 24 + UDP-N-acetylglucosamine → H+ + keratan sulfate I biosynthesis, precursor 25 + UDP  (Golgi apparatus)
   Genes: B3GNT7 or B3GNT2 or B4GAT1 or QTGAL or B3GNT4 or B3GNT8 or B3GNT3
   MetaNetX MNXR95508

26. MAR07360, EC 2.8.2.-
   keratan sulfate I biosynthesis, precursor 25 + PAPS → H+ + keratan sulfate I biosynthesis, precursor 26 + PAP  (Golgi apparatus)
   Genes: CHST5 or CHST4 or CHST2 or CHST6
   MetaNetX MNXR104185

27. MAR07361
   keratan sulfate I biosynthesis, precursor 26 + UDP-galactose → H+ + keratan sulfate I biosynthesis, precursor 27 + UDP  (Golgi apparatus)
   Genes: B4GALT1 or B4GALT2 or B4GALT5 or B4GALT3
   MetaNetX MNXR99806

28. MAR07362
   keratan sulfate I biosynthesis, precursor 27 + UDP-N-acetylglucosamine → H+ + keratan sulfate I biosynthesis, precursor 28 + UDP  (Golgi apparatus)
   Genes: B3GNT7 or B3GNT2 or B4GAT1 or QTGAL or B3GNT4 or B3GNT8 or B3GNT3
   MetaNetX MNXR95509

29. MAR07363, EC 2.8.2.-
   keratan sulfate I biosynthesis, precursor 28 + PAPS → H+ + keratan sulfate I biosynthesis, precursor 29 + PAP  (Golgi apparatus)
   Genes: CHST5 or CHST4 or CHST2 or CHST6
   MetaNetX MNXR104186

30. MAR07364
   keratan sulfate I biosynthesis, precursor 29 + UDP-galactose → H+ + keratan sulfate I biosynthesis, precursor 30 + UDP  (Golgi apparatus)
   Genes: B4GALT1 or B4GALT2 or B4GALT5 or B4GALT3
   MetaNetX MNXR99807

31. MAR07365
   keratan sulfate I biosynthesis, precursor 30 + UDP-N-acetylglucosamine → H+ + keratan sulfate I biosynthesis, precursor 31 + UDP  (Golgi apparatus)
   Genes: B3GNT7 or B3GNT2 or B4GAT1 or QTGAL or B3GNT4 or B3GNT8 or B3GNT3
   MetaNetX MNXR95510

32. MAR07366, EC 2.8.2.-
   keratan sulfate I biosynthesis, precursor 31 + PAPS → H+ + keratan sulfate I biosynthesis, precursor 32 + PAP  (Golgi apparatus)
   Genes: CHST5 or CHST4 or CHST2 or CHST6
   MetaNetX MNXR104187

33. MAR07367
   keratan sulfate I biosynthesis, precursor 32 + UDP-galactose → H+ + keratan sulfate I biosynthesis, precursor 33 + UDP  (Golgi apparatus)
   Genes: B4GALT1 or B4GALT2 or B4GALT5 or B4GALT3
   MetaNetX MNXR99808

34. MAR07368
   keratan sulfate I biosynthesis, precursor 33 + UDP-N-acetylglucosamine → H+ + keratan sulfate I biosynthesis, precursor 34 + UDP  (Golgi apparatus)
   Genes: B3GNT7 or B3GNT2 or B4GAT1 or QTGAL or B3GNT4 or B3GNT8 or B3GNT3
   MetaNetX MNXR95511

35. MAR07369, EC 2.8.2.-
   keratan sulfate I biosynthesis, precursor 34 + PAPS → H+ + keratan sulfate I biosynthesis, precursor 35 + PAP  (Golgi apparatus)
   Genes: CHST5 or CHST4 or CHST2 or CHST6
   MetaNetX MNXR104188

36. MAR07370
   keratan sulfate I biosynthesis, precursor 35 + UDP-galactose → H+ + keratan sulfate I biosynthesis, precursor 36 + UDP  (Golgi apparatus)
   Genes: B4GALT1 or B4GALT2 or B4GALT5 or B4GALT3
   MetaNetX MNXR99809

37. MAR07371, EC 2.8.2.17, 2.8.2.21
   keratan sulfate I biosynthesis, precursor 36 + PAPS → H+ + keratan sulfate I + PAP  (Golgi apparatus)
   Genes: CHST3 or CHST7 or CHST1
   MetaNetX MNXR104189

38. MAR07442, EC 2.4.99.4
   CMP-N-acetylneuraminate + core 2 → CMP + H+ + keratan sulfate II biosynthesis, precursor 1  (Golgi apparatus)
   Genes: ST3GAL1 or ST3GAL4 or ST3GAL2
   MetaNetX MNXR104123

39. MAR07443
   keratan sulfate II biosynthesis, precursor 1 + UDP-galactose → H+ + keratan sulfate II biosynthesis, precursor 2 + UDP  (Golgi apparatus)
   Genes: B4GALT1 or B4GALT2 or B4GALT5 or B4GALT3
   MetaNetX MNXR99814

40. MAR07444
   keratan sulfate II biosynthesis, precursor 2 + UDP-N-acetylglucosamine → H+ + keratan sulfate II biosynthesis, precursor 3 + UDP  (Golgi apparatus)
   Genes: B3GNT7 or B3GNT2 or B4GAT1 or QTGAL or B3GNT4 or B3GNT8 or B3GNT3
   MetaNetX MNXR95515

41. MAR07445
   keratan sulfate II biosynthesis, precursor 3 + UDP-galactose → H+ + keratan sulfate II biosynthesis, precursor 4 + UDP  (Golgi apparatus)
   Genes: B4GALT1 or B4GALT2 or B4GALT5 or B4GALT3
   MetaNetX MNXR99815

42. MAR07446
   keratan sulfate II biosynthesis, precursor 4 + UDP-N-acetylglucosamine → H+ + keratan sulfate II biosynthesis, precursor 5 + UDP  (Golgi apparatus)
   Genes: B3GNT7 or B3GNT2 or B4GAT1 or QTGAL or B3GNT4 or B3GNT8 or B3GNT3
   MetaNetX MNXR95516

43. MAR07447, EC 2.8.2.-
   keratan sulfate II biosynthesis, precursor 5 + PAPS → H+ + keratan sulfate II biosynthesis, precursor 6 + PAP  (Golgi apparatus)
   Genes: CHST5 or CHST4 or CHST2 or CHST6
   MetaNetX MNXR104194

44. MAR07448
   keratan sulfate II biosynthesis, precursor 6 + UDP-galactose → H+ + keratan sulfate II biosynthesis, precursor 7 + UDP  (Golgi apparatus)
   Genes: B4GALT1 or B4GALT2 or B4GALT5 or B4GALT3
   MetaNetX MNXR99816

45. MAR07449
   keratan sulfate II biosynthesis, precursor 7 + UDP-N-acetylglucosamine → H+ + keratan sulfate II biosynthesis, precursor 8 + UDP  (Golgi apparatus)
   Genes: B3GNT7 or B3GNT2 or B4GAT1 or QTGAL or B3GNT4 or B3GNT8 or B3GNT3
   MetaNetX MNXR95517

46. MAR07450, EC 2.8.2.-
   keratan sulfate II biosynthesis, precursor 8 + PAPS → H+ + keratan sulfate II biosynthesis, precursor 9 + PAP  (Golgi apparatus)
   Genes: CHST5 or CHST4 or CHST2 or CHST6
   MetaNetX MNXR104201

47. MAR07451
   keratan sulfate II biosynthesis, precursor 9 + UDP-galactose → H+ + keratan sulfate II biosynthesis, precursor 10 + UDP  (Golgi apparatus)
   Genes: B4GALT1 or B4GALT2 or B4GALT5 or B4GALT3
   MetaNetX MNXR99817

48. MAR07452, EC 2.8.2.17, 2.8.2.21
   keratan sulfate II biosynthesis, precursor 10 + PAPS → H+ + keratan sulfate II (core 2-linked) + PAP  (Golgi apparatus)
   Genes: CHST3 or CHST7 or CHST1
   MetaNetX MNXR104202

49. MAR07471
   core 4 + 2 UDP-galactose → 2 H+ + keratan sulfate II (core 4-linked), biosynthesis, precursor 1 + 2 UDP  (Golgi apparatus)
   Genes: B4GALT1 or B4GALT2 or B4GALT5 or B4GALT3
   MetaNetX MNXR99810

50. MAR07472, EC 2.4.99.4
   CMP-N-acetylneuraminate + keratan sulfate II (core 4-linked), biosynthesis, precursor 1 → CMP + H+ + keratan sulfate II (core 4-linked), biosynthesis, precursor 2  (Golgi apparatus)
   Genes: ST3GAL1 or ST3GAL4 or ST3GAL2
   MetaNetX MNXR104125

51. MAR07473
   keratan sulfate II (core 4-linked), biosynthesis, precursor 2 + UDP-N-acetylglucosamine → H+ + keratan sulfate II (core 4-linked), biosynthesis, precursor 3 + UDP  (Golgi apparatus)
   Genes: B3GNT7 or B3GNT2 or B4GAT1 or QTGAL or B3GNT4 or B3GNT8 or B3GNT3
   MetaNetX MNXR95512

52. MAR07474
   keratan sulfate II (core 4-linked), biosynthesis, precursor 3 + UDP-galactose → H+ + keratan sulfate II (core 4-linked), biosynthesis, precursor 4 + UDP  (Golgi apparatus)
   Genes: B4GALT1 or B4GALT2 or B4GALT5 or B4GALT3
   MetaNetX MNXR99811

53. MAR07475
   keratan sulfate II (core 4-linked), biosynthesis, precursor 4 + UDP-N-acetylglucosamine → H+ + keratan sulfate II (core 4-linked), biosynthesis, precursor 5 + UDP  (Golgi apparatus)
   Genes: B3GNT7 or B3GNT2 or B4GAT1 or QTGAL or B3GNT4 or B3GNT8 or B3GNT3
   MetaNetX MNXR95513

54. MAR07476, EC 2.8.2.-
   keratan sulfate II (core 4-linked), biosynthesis, precursor 5 + PAPS → H+ + keratan sulfate II (core 4-linked), biosynthesis, precursor 6 + PAP  (Golgi apparatus)
   Genes: CHST5 or CHST4 or CHST2 or CHST6
   MetaNetX MNXR104190

55. MAR07477
   keratan sulfate II (core 4-linked), biosynthesis, precursor 6 + UDP-galactose → H+ + keratan sulfate II (core 4-linked), biosynthesis, precursor 7 + UDP  (Golgi apparatus)
   Genes: B4GALT1 or B4GALT2 or B4GALT5 or B4GALT3
   MetaNetX MNXR99812

56. MAR07478
   keratan sulfate II (core 4-linked), biosynthesis, precursor 7 + UDP-N-acetylglucosamine → H+ + keratan sulfate II (core 4-linked), biosynthesis, precursor 8 + UDP  (Golgi apparatus)
   Genes: B3GNT7 or B3GNT2 or B4GAT1 or QTGAL or B3GNT4 or B3GNT8 or B3GNT3
   MetaNetX MNXR95514

57. MAR07479, EC 2.8.2.-
   keratan sulfate II (core 4-linked), biosynthesis, precursor 8 + PAPS → H+ + keratan sulfate II (core 4-linked), biosynthesis, precursor 9 + PAP  (Golgi apparatus)
   Genes: CHST5 or CHST4 or CHST2 or CHST6
   MetaNetX MNXR104191

58. MAR07480
   keratan sulfate II (core 4-linked), biosynthesis, precursor 9 + UDP-galactose → H+ + keratan sulfate II (core 4-linked), biosynthesis, precursor 10 + UDP  (Golgi apparatus)
   Genes: B4GALT1 or B4GALT2 or B4GALT5 or B4GALT3
   MetaNetX MNXR99813

59. MAR07481, EC 2.8.2.17, 2.8.2.21
   keratan sulfate II (core 4-linked), biosynthesis, precursor 10 + PAPS → H+ + keratan sulfate II (core 4-linked) + PAP  (Golgi apparatus)
   Genes: CHST3 or CHST7 or CHST1
   MetaNetX MNXR104192

Genes: ST3GAL4, ST3GAL3, B3GNT7, B3GNT2, B4GAT1, QTGAL, B3GNT4, B3GNT8, B3GNT3, B4GALT1, B4GALT2, B4GALT5, B4GALT3, CHST5, CHST4, CHST2, CHST6, CHST3, CHST7, CHST1, ST3GAL1, ST3GAL2